Fatty Acid Degradation in Parabacteroides distasonis
Subsystem of Parabacteroides_distasonis_MODEL (pavan-kumar-s/community_modelling), a genome-scale metabolic model of Parabacteroides distasonis. It holds 8 reactions and 1 gene.
The model file names no subsystems; reactions are grouped by the subsystem or pathway that their identifiers have in BiGG, VMH, KEGG or MetaCyc, so a group may be only a fragment of its pathway.

1. Octanoyl-CoA:oxygen 2-oxidoreductase, EC 1.3.99.13, 1.3.3.6, 1.3.99.-, 1.3.99.3
   FAD + H+ + Octanoyl-CoA <-> FADH2 + (2E)-Octenoyl-CoA  (cytosol)
   Genes: Parabacteroides_distasonis.CDS.1382

2. Lauroyl-CoA:(acceptor) 2,3-oxidoreductase, EC 1.3.99.13, 1.3.3.6, 1.3.99.-, 1.3.99.3
   FAD + H+ + Lauroyl-CoA <-> FADH2 + (2E)-Dodecenoyl-CoA  (cytosol)
   Genes: Parabacteroides_distasonis.CDS.1382

3. Decanoyl-CoA:(acceptor) 2,3-oxidoreductase, EC 1.3.99.13, 1.3.3.6, 1.3.99.-, 1.3.99.3
   FAD + H+ + Decanoyl-CoA <-> FADH2 + (2E)-Decenoyl-CoA  (cytosol)
   Genes: Parabacteroides_distasonis.CDS.1382

4. Glutaryl-CoA:(acceptor) 2,3-oxidoreductase (decarboxylating), EC 1.3.99.7
   FAD + H+ + Glutaryl-CoA -> CO2 + Crotonyl-CoA + FADH2  (cytosol)
   Genes: Parabacteroides_distasonis.CDS.1382

5. Butanoyl-CoA:oxygen 2-oxidoreductase, EC 1.3.99.-, 1.3.99.2, 1.3.3.6, 1.3.99.3, 1.3.8.1
   Crotonyl-CoA + FADH2 -> FAD + H+ + Butyryl-CoA  (cytosol)
   Genes: Parabacteroides_distasonis.CDS.1382

6. Tetradecanoyl-CoA:(acceptor) 2,3-oxidoreductase, EC 1.3.99.13, 1.3.3.6, 1.3.99.-, 1.3.99.3
   FAD + H+ + Myristoyl-CoA <-> FADH2 + (2E)-Tetradecenoyl-CoA  (cytosol)
   Genes: Parabacteroides_distasonis.CDS.1382

7. Palmitoyl-CoA:oxygen 2-oxidoreductase, EC 1.3.8.9, 1.3.99.-, 1.3.99.13, 1.3.3.6, 1.3.99.3
   FAD + H+ + Palmitoyl-CoA <-> FADH2 + (2E)-Hexadecenoyl-CoA  (cytosol)
   Genes: Parabacteroides_distasonis.CDS.1382

8. Hexanoyl-CoA:(acceptor) 2,3-oxidoreductase, EC 1.3.99.-, 1.3.99.13, 1.3.3.6, 1.3.99.3, 1.3.8.1
   FAD + H+ + Hexanoyl-CoA <-> FADH2 + (2E)-Hexenoyl-CoA  (cytosol)
   Genes: Parabacteroides_distasonis.CDS.1382